# Bacterial secretion system - Methanobrevibacter sp. TLL-48-HuF1
KEGG pathway metv03070
Organism: Methanobrevibacter sp. TLL-48-HuF1 (Prokaryotes > Archaea > Methanobacteriota > Methanobrevibacter)
The steps and any description are KEGG's general ones. This genome's genes are matched to them by orthology.
Class: Environmental Information Processing > Membrane transport

## Genes
  secY (K4897_07820): preprotein translocase subunit SecY [K03076]
  ftsY (K4897_04055): signal recognition particle-docking protein FtsY [K03110]
  K4897_04515: signal recognition particle protein Srp54 [K03106; EC 3.6.5.4]
